One subsystem of 536232.3 (emmamglass/PATHGENN), a genome-scale metabolic model of Clostridium botulinum A2 str. Kyoto: 13 reactions and 16 genes.
The model file names no subsystems; reactions are grouped by the subsystem or pathway that their identifiers have in BiGG, VMH, KEGG or MetaCyc, so a group may be only a fragment of its pathway.
Gene identifiers with a prefix, such as cba:CLB_1586, appear to be sequence matches in KEGG and can belong to other species.

- ATP + PRPP → PPi + H+ + Phosphoribosyl-ATP in the cytosol. Phosphoribosyladenosine Triphosphate:Pyrophosphate Phosphoribosyltransferase (EC 2.4.2.17), encoded by cba:CLB_1586 or cby:CLM_1806.
- Phosphoribosyl-ATP + H2O → Phosphoribosyl-AMP + PPi + 2 H+ in the cytosol. Phosphoribosyl-Atp Pyrophosphatase (EC 3.6.1.31), encoded by cby:CLM_1815 or vff:VITFI_CDS0187.
- H2O + Phosphoribosyl-AMP ⇌ phosphoribosylformiminoaicar-phosphate in the cytosol. 1-(5-phospho-D-ribosyl)-AMP 1,6-hydrolase (EC 3.5.4.19), encoded by vff:VITFI_CDS0187 or cby:CLM_1814.
- phosphoribosylformiminoaicar-phosphate ⇌ phosphoribulosylformimino-AICAR-phosphate in the cytosol. 1-(5-Phosphoribosyl)-5-[(5-Phosphoribosylamino)Methylideneamino]Imidazole-4-Carboxamide Ketol-Isomerase (EC 5.3.1.16), encoded by cby:CLM_1811.
- phosphoribulosylformimino-AICAR-phosphate + L-Glutamine → D-erythro-imidazol-glycerol-phosphate + AICAR + L-Glutamate + H+ in the cytosol. GLUTAMIDOTRANS-RXN (EC 2.4.2.-, 4.1.3.-, 4.3.2.10), encoded by cby:CLM_1810 or cby:CLM_1813.
- 5-Formiminotetrahydrofolate + L-Glutamate ⇌ N-Formimino-L-glutamate + Tetrahydrofolate in the cytosol. 5-Formiminotetrahydrofolate:L-glutamate N-formiminotransferase (EC 2.1.2.5), encoded by ttr:Tter_0694.
- imidazole acetol-phosphate + L-Glutamate ⇌ 2-Oxoglutarate + L-histidinol-phosphate in the cytosol. 5-Amino-2-oxopentanoate:2-oxoglutarate aminotransferase (EC 2.6.1.9), encoded by cby:CLM_1812.
- L-histidinol-phosphate + H2O → L-Histidinol + Phosphate in the cytosol. HISTIDPHOS-RXN (EC 3.1.3.15), encoded by cby:CLM_2878 or pcx:LPB68_06940.
- NAD + L-Histidinol ⇌ NADH + H+ + L-Histidinal in the cytosol. Histidinol dehydrogenase (EC 1.1.1.23), encoded by cby:CLM_1808.
- L-Histidinal + H2O + NAD ⇌ L-Histidine + NADH + 2 H+ in the cytosol. Histidinal dehydrogenase (EC 1.1.1.23), encoded by cby:CLM_1808.
- D-erythro-imidazol-glycerol-phosphate → H2O + imidazole acetol-phosphate in the cytosol. D-erythro-1-(Imidazol-4-yl)glycerol 3-phosphate hydro-lyase (EC 4.2.1.19), encoded by cby:CLM_1809.
- 3-Methylhistamine + H2O + O2 → Methylimidazoleacetaldehyde + NH3 + H2O2 in the cytosol. N-Methylhistamine:Oxygen Oxidoreductase (Deaminating) (Copper-Containing) (EC 1.4.3.4), encoded by cby:CLM_1349.
- Imidazole acetaldehyde + H2O + NAD ⇌ 4-Imidazoleacetate + NADH + 2 H+ in the cytosol. Imidazole acetaldehyde:NAD+ oxidoreductase (EC 1.2.1.3), encoded by cby:CLM_1257.

Subsystem: Histidine metabolism